Phosphotransferase system (PTS) - Paenibacillus sp. RUD330
KEGG pathway prud02060
Organism: Paenibacillus sp. RUD330 (Prokaryotes > Bacteria > Bacilli > Paenibacillus)
The steps and any description are KEGG's general ones. This genome's genes are matched to them by orthology.
Only part of this genome's gene assignments is listed here.
Class: Environmental Information Processing > Membrane transport

[Genes]
  ptsP (CIC07_00405): phosphoenolpyruvate-protein phosphotransferase (PTS system enzyme I) [K08483; EC 2.7.3.9]
  ptsP (CIC07_06735): phosphoenolpyruvate-protein phosphotransferase (PTS system enzyme I) [K08483; EC 2.7.3.9]
